molybdenum cofactor biosynthesis in Clostridiales bacterium
Subsystem of . (ModelSEED/MicrobiomeNotebooks), a genome-scale metabolic model of Clostridiales bacterium. It holds 4 reactions and 5 genes.
The model file names no subsystems; reactions are grouped by the subsystem or pathway that their identifiers have in BiGG, VMH, KEGG or MetaCyc, so a group may be only a fragment of its pathway.

1. ATP phosphohydrolase (molybdate-importing), EC 3.6.3.29, 3.A.1.8.-
   H2O [cytosol] + ATP [cytosol] + Molybdate [extracellular] -> ADP [cytosol] + Phosphate [cytosol] + H+ [cytosol] + Molybdate [cytosol]
   Genes: OLODHC_03505

2. adenylyl-molybdopterin:molybdate molybdate transferase (AMP-forming), EC 2.10.1.1
   H+ + Molybdate + 5'-O-{[({[(5aR,8R,9aR)-2-amino-4-oxo-6-sulfanyl-7-sulfido-3,5,5a,8,9a,10-hexahydro-4H-pyrano[3,2-g]pteridin-8-yl]methoxy}phosphinato)oxy]phosphinato}adenosine -> H2O + AMP + Mo-molybdopterin  (cytosol)
   Genes: OLODHC_03480 or OLODHC_12035

3. [c0], EC 4.6.1.17
   H2O + (8S)-3',8-cyclo-7,8-dihydroguanosine 5'-triphosphate <-> PPi + 8-amino-2,12,12-trihydroxy-4,4a,5a,6,9,10,11,11a,12,12a-decahydro-[1,3,2]dioxaphosphinino[4',5':5,6]pyrano[3,2-g]pteridine 2-oxide  (cytosol)
   Genes: OLODHC_03485

4. ATP:molybdopterin adenylyltransferase, EC 2.7.7.75
   ATP + Molybdopterin <-> PPi + 5'-O-{[({[(5aR,8R,9aR)-2-amino-4-oxo-6-sulfanyl-7-sulfido-3,5,5a,8,9a,10-hexahydro-4H-pyrano[3,2-g]pteridin-8-yl]methoxy}phosphinato)oxy]phosphinato}adenosine  (cytosol)
   Genes: OLODHC_03495

Genes: OLODHC_03505, OLODHC_03485, OLODHC_03480, OLODHC_12035, OLODHC_03495